Histidine metabolism - Arthrobacter sp. Rue61a
KEGG pathway arr00340
Organism: Arthrobacter sp. Rue61a (Prokaryotes > Bacteria > Actinomycetota > Arthrobacter)
Derived from the reference map by orthology, which does not show that the pathway is active here.
Class: Metabolism > Amino acid metabolism

Histidine biosynthesis, PRPP => histidine (module M00026, complete in this genome)
1. 5-Phospho-alpha-D-ribose 1-diphosphate <=> 1-(5-Phospho-D-ribosyl)-ATP. 1-(5-Phospho-D-ribosyl)-ATP + Diphosphate <=> ATP + 5-Phospho-alpha-D-ribose 1-diphosphate (R01071, EC 2.4.2.17). Catalysed by ATP phosphoribosyltransferase: hisG (ARUE_c17340).
2. 1-(5-Phospho-D-ribosyl)-ATP => Phosphoribosyl-AMP. 1-(5-Phospho-D-ribosyl)-ATP + H2O <=> Phosphoribosyl-AMP + Diphosphate (R04035, EC 3.6.1.31). Catalysed by phosphoribosyl-ATP pyrophosphohydrolase: hisE (ARUE_c17330).
3. Phosphoribosyl-AMP => 5-(5-Phospho-D-ribosylaminoformimino)-1-(5-phosphoribosyl)-imidazole-4-carboxamide. Phosphoribosyl-AMP + H2O <=> 5-(5-Phospho-D-ribosylaminoformimino)-1-(5-phosphoribosyl)-imidazole-4-carboxamide (R04037, EC 3.5.4.19). Catalysed by phosphoribosyl-AMP cyclohydrolase: hisI (ARUE_c17370).
4. 5-(5-Phospho-D-ribosylaminoformimino)-1-(5-phosphoribosyl)-imidazole-4-carboxamide <=> N-(5'-Phospho-D-1'-ribulosylformimino)-5-amino-1-(5''-phospho-D-ribosyl)-4-imidazolecarboxamide (R04640, EC 5.3.1.16). Catalysed by phosphoribosyl isomerase A: hisA (ARUE_c15190).
5. N-(5'-Phospho-D-1'-ribulosylformimino)-5-amino-1-(5''-phospho-D-ribosyl)-4-imidazolecarboxamide => D-erythro-1-(Imidazol-4-yl)glycerol 3-phosphate. N-(5'-Phospho-D-1'-ribulosylformimino)-5-amino-1-(5''-phospho-D-ribosyl)-4-imidazolecarboxamide + L-Glutamine <=> D-erythro-1-(Imidazol-4-yl)glycerol 3-phosphate + 1-(5'-Phosphoribosyl)-5-amino-4-imidazolecarboxamide + L-Glutamate (R04558, EC 4.3.2.10). Catalysed by imidazole glycerol-phosphate synthase subunit HisF: hisF (ARUE_c17350); imidazole glycerol-phosphate synthase subunit HisH: ARUE_c15180.
6. D-erythro-1-(Imidazol-4-yl)glycerol 3-phosphate => 3-(Imidazol-4-yl)-2-oxopropyl phosphate. D-erythro-1-(Imidazol-4-yl)glycerol 3-phosphate <=> 3-(Imidazol-4-yl)-2-oxopropyl phosphate + H2O (R03457, EC 4.2.1.19). Catalysed by imidazoleglycerol-phosphate dehydratase: hisB (ARUE_c15170).
7. 3-(Imidazol-4-yl)-2-oxopropyl phosphate <=> L-Histidinol phosphate. L-Histidinol phosphate + 2-Oxoglutarate <=> 3-(Imidazol-4-yl)-2-oxopropyl phosphate + L-Glutamate (R03243, EC 2.6.1.9). Catalysed by histidinol-phosphate aminotransferase: hisC1 (ARUE_c05920), hisC2 (ARUE_c15160), ARUE_c40380.
8. L-Histidinol phosphate => L-Histidinol. L-Histidinol phosphate + H2O <=> L-Histidinol + Orthophosphate (R03013, EC 3.1.3.15). Catalysed by histidinol-phosphatase: ARUE_c28020.
9. L-Histidinol => L-Histidinal. L-Histidinol + NAD+ <=> L-Histidinal + NADH + H+ (R03012, EC 1.1.1.23). Catalysed by histidinol dehydrogenase: hisD (ARUE_c16350).
10. L-Histidinal => L-Histidine. L-Histidinal + H2O + NAD+ <=> L-Histidine + NADH + H+ (R01163, EC 1.1.1.23). Catalysed by histidinol dehydrogenase: hisD.

Histidine degradation, histidine => N-formiminoglutamate => glutamate (module M00045, partly present)
1. L-Histidine => Urocanate. L-Histidine <=> Urocanate + Ammonia (R01168, EC 4.3.1.3). Catalysed by histidine ammonia-lyase: hutH1 (ARUE_c03720), hutH2 (ARUE_c37940), hutH3 (ARUE_c39780).
2. Urocanate => 4-Imidazolone-5-propanoate. 4-Imidazolone-5-propanoate <=> Urocanate + H2O (R02914, EC 4.2.1.49). Catalysed by urocanate hydratase: hutU1 (ARUE_c03710), hutU2 (ARUE_c39790).
3. 4-Imidazolone-5-propanoate => N-Formimino-L-glutamate. 4-Imidazolone-5-propanoate + H2O <=> N-Formimino-L-glutamate (R02288, EC 3.5.2.7). Catalysed by imidazolonepropionase: hutI (ARUE_c13790).
4. N-Formimino-L-glutamate => N-Formyl-L-glutamate. Reaction R02286. No gene is listed for this step.
5. N-Formyl-L-glutamate => L-Glutamate. Reaction R00525. No gene is listed for this step.

Further reactions
* Imidazole-4-acetaldehyde => Imidazole-4-acetate. Imidazole-4-acetaldehyde + NAD+ + H2O <=> Imidazole-4-acetate + NADH + H+ (R04065, EC 1.2.1.3). Catalysed by aldehyde dehydrogenase (NAD+): ARUE_c18820.

Modules complete in this genome
* Histidine biosynthesis, PRPP => histidine (M00026)
